Ubiquinone and other terpenoid-quinone biosynthesis in Bacteroides thetaiotaomicron
Subsystem of M_Bacteroides_thetaiotaomicron_VPI_5482 (IdunBurgos/SteadierCom-Case-Studies), a genome-scale metabolic model of Bacteroides thetaiotaomicron. It holds 4 reactions and 6 genes.
The model file names no subsystems; reactions are grouped by the subsystem or pathway that their identifiers have in BiGG, VMH, KEGG or MetaCyc, so a group may be only a fragment of its pathway.

1. S-adenosylmethione:2-demthylmenaquinone methyltransferase (menaquinone 8) (AMMQT8r)
   2-Demethylmenaquinone 8 + S-Adenosyl-L-methionine ⇌ S-Adenosyl-L-homocysteine + H+ + Menaquinone 8  (cytoplasm)
   Genes: 226186.12.4284.peg

2. 2-heptaprenyl-1,4-naphthoquinone methyltransferase (EC 2.1.1.163) (PHYQS), EC 2.1.1.-
   S-Adenosyl-L-methionine + Demethylphylloquinone ⇌ S-Adenosyl-L-homocysteine + H+ + phylloquinone  (cytoplasm)
   Genes: 6666666.58896.peg.4496 or 6666666.58896.peg.897

3. 1,4-dihydroxy-2-naphthoate octaprenyltransferase (EC 2.5.1.74) (DHNAOPT)
   1,4-Dihydroxy-2-naphthoate + Phytyl diphosphate ⇌ CO2 + Demethylphylloquinone + H+ + Diphosphate  (cytoplasm)
   Genes: 6666666.58896.peg.2158 or 6666666.58896.peg.2159

4. 2-succinyl-5-enolpyruvyl-6-hydroxy-3-cyclohexene-1-carboxylic-acid synthase (SEPHCHS), EC 2.2.1.9
   2-Oxoglutarate + H+ + Isochorismate → 2-Succinyl-5-enolpyruvyl-6-hydroxy-3-cyclohexene-1-carboxylate + CO2  (cytoplasm)
   Genes: 226186.12.4780.peg

Genes: 226186.12.4284.peg, 6666666.58896.peg.2158, 6666666.58896.peg.2159, 6666666.58896.peg.4496, 6666666.58896.peg.897, 226186.12.4780.peg